One subsystem of KBase model GCF_000355675.1, a genome-scale metabolic model of Thalassolituus oleivorans MIL-1: 11 reactions and 10 genes.
The model file names no subsystems; reactions are grouped by the subsystem or pathway that their identifiers have in BiGG, VMH, KEGG or MetaCyc, so a group may be only a fragment of its pathway.

1. CoA:apo-[acyl-carrier-protein] pantetheinephosphotransferase, EC 2.7.8.-, 2.7.8.7
   CoA + apo-ACP ⇌ Adenosine 3-5-bisphosphate + ACP  (cytosol)
   Genes: acpS

2. ATP:pantothenate 4'-phosphotransferase, EC 2.7.1.33
   ATP + PAN ⇌ ADP + H+ + 4-phosphopantothenate  (cytosol)
   Genes: TOL_RS16770

3. (R)-4'-Phosphopantothenate:L-cysteine ligase, EC 6.3.2.5
   CTP + L-Cysteine + 4-phosphopantothenate → PPi + CMP + 2 H+ + (R)-4'-Phosphopantothenoyl-L-cysteine  (cytosol)
   Genes: coaBC

4. N-[(R)-4'-Phosphopantothenoyl]-L-cysteine carboxy-lyase, EC 4.1.1.36
   H+ + (R)-4'-Phosphopantothenoyl-L-cysteine → CO2 + Phosphopantetheine  (cytosol)
   Genes: coaBC

5. ATP:pantetheine-4'-phosphate adenylyltransferase, EC 2.7.7.3
   ATP + Phosphopantetheine ⇌ PPi + Dephospho-CoA  (cytosol)
   Genes: coaD

6. ATP:dephospho-CoA 3'-phosphotransferase, EC 2.7.1.24
   ATP + Dephospho-CoA → ADP + CoA + H+  (cytosol)
   Genes: coaE

7. (R)-4'-Phosphopantothenate:L-cysteine ligase, EC 6.3.2.5, 6.3.2.51
   ATP + L-Cysteine + 4-phosphopantothenate → PPi + AMP + 2 H+ + (R)-4'-Phosphopantothenoyl-L-cysteine  (cytosol)
   Genes: coaBC

8. (R)-Pantoate:NADP+ 2-oxidoreductase, EC 1.1.1.169
   NADP + Pantoate ⇌ NADPH + H+ + 2-Dehydropantoate  (cytosol)
   Genes: ilvC or (TOL_RS13640 and TOL_RS02525)

9. 5,10-Methylenetetrahydrofolate:3-methyl-2-oxobutanoate hydroxymethyltransferase, EC 2.1.2.11
   H2O + 3-Methyl-2-oxobutanoate + 5-10-Methylenetetrahydrofolate ⇌ Tetrahydrofolate + 2-Dehydropantoate  (cytosol)
   Genes: panB

10. 2,3-Dihydroxy-3-methylbutanoate:NADP+ oxidoreductase (isomerizing), EC 1.1.1.86
   NADPH + H+ + ALCTT ⇌ NADP + 2,3-Dihydroxy-isovalerate  (cytosol)
   Genes: ilvC

11. 2,3-Dihydroxy-3-methylbutanoate hydro-lyase, EC 4.2.1.9
   2,3-Dihydroxy-isovalerate → H2O + 3-Methyl-2-oxobutanoate  (cytosol)
   Genes: ilvD

Genes: coaBC, ilvD, coaE, coaD, acpS, TOL_RS16770, ilvC, TOL_RS13640, TOL_RS02525, panB

Subsystem: Pantothenate and CoA biosynthesis